A KEGG organism pathway
Organism: Azospirillum sp. B510 (Prokaryotes > Bacteria > Alphaproteobacteria > Azospirillum)
The steps and any description are KEGG's general ones. This genome's genes are matched to them by orthology.

Genes
* mfd (AZL_012200): transcription-repair coupling factor superfamily II helicase [K03723; EC 5.6.2.4]
* uvrA (AZL_014850): excinuclease ABC subunit A [K03701]
* uvrB (AZL_015800): excinuclease ABC subunit B [K03702]
* uvrC (AZL_015490): excinuclease ABC subunit C [K03703]
* pcrA (AZL_019670): DNA helicase II / ATP-dependent DNA helicase PcrA [K03657; EC 5.6.2.4]
* polA (AZL_c04610): DNA polymerase I [K02335; EC 2.7.7.7]
* ligB (AZL_020910): DNA ligase (NAD+) [K01972; EC 6.5.1.2]

The pathway described above: Nucleotide excision repair - Azospirillum sp. B510
KEGG pathway azl03420
Class: Genetic Information Processing > Replication and repair

Nucleotide excision repair (NER) is a mechanism to recognize and repair bulky DNA damage caused by compounds, environmental carcinogens, and exposure to UV-light. In humans hereditary defects in the NER pathway are linked to at least three diseases: xeroderma pigmentosum (XP), Cockayne syndrome (CS), and trichothiodystrophy (TTD). The repair of damaged DNA involves at least 30 polypeptides within two different sub-pathways of NER known as transcription-coupled repair (TCR-NER) and global genome repair (GGR-NER). TCR refers to the expedited repair of lesions located in the actively transcribed strand of genes by RNA polymerase II (RNAP II). In GGR-NER the first step of damage recognition involves XPC-hHR23B complex together with XPE complex (in prokaryotes, uvrAB complex). The following steps of GGR-NER and TCR-NER are similar.

Related pathways
* RNA polymerase
